Phycisphaera-mikurensis (paromita98/RECONSTRUCTION-OF-GENOME-SCALE-METABOLIC-MODEL): EXC-STARCH-N27
Organism: Phycisphaera mikurensis
14 reactions and 7 genes.

1. ATP phosphohydrolase (protein-secreting), EC 7.1.2.2, 3.6.3.14
   H2O + ATP → H+ + ADP + Phosphate  (cytosol)
   Genes: NC_017080_1_216319_217866 or NC_017080_1_2299585_2300325
   KEGG R00086; MetaNetX MNXR96131

2. ATP phosphohydrolase (disaccharide-importing), EC 3.6.3.18, 7.5.2.2
   H2O [cytosol] + ATP [cytosol] + Amylotriose [extracellular space] → H+ [cytosol] + ADP [cytosol] + Phosphate [cytosol] + Amylotriose [cytosol]
   Genes: NC_017080_1_2719260_2718280 or NC_017080_1_950462_949383
   MetaNetX MNXR101358

3. alpha-amylase, EC 3.2.1.1
   Starch ⇌ Dextrin  (cytosol)
   Genes: NC_017080_1_133262_134767

4. alpha or beta glcosidase (acting on maltotridecaose), EC 3.2.1.1
   Maltotridecaose-e0 + 6 H2O → D-Glucose + 6 Maltose  (extracellular space)
   Genes: NC_017080_1_133262_134767

5. Maltose-ABC transport, EC 3.6.3.18, 3.6.3.19, 3.A.1.1.-
   H2O [cytosol] + ATP [cytosol] + Maltose [extracellular space] → H+ [cytosol] + ADP [cytosol] + Phosphate [cytosol] + Maltose [cytosol]
   Genes: NC_017080_1_950465_949386
   MetaNetX MNXR101362

6. alpha or beta glcosidase (acting on maltooctaose), EC 3.2.1.1
   3 H2O + Maltooctaose-e0 → 4 Maltose  (extracellular space)
   Genes: NC_017080_1_133262_134767

7. alpha or beta glcosidase (acting on maltohexose), EC 3.2.1.1
   2 H2O + Maltohexaose-e0 → 3 Maltose  (extracellular space)
   Genes: NC_017080_1_133262_134767

8. alpha or beta glcosidase (acting on maltoundecaose), EC 3.2.1.1
   5 H2O + Maltoundecaose-e0 → D-Glucose + 5 Maltose  (extracellular space)
   Genes: NC_017080_1_133262_134767

9. gamma-amylase (exo, acting on n=27 starch), EC 3.2.1.3
   26 H2O + starch (n=27, 3xalpha1-6, 23xalpha1-4)-e0 → 27 D-Glucose  (extracellular space)
   Genes: NC_017080_1_1573537_1571453

10. gamma-amylase (exo, acting on maltotridecaose), EC 3.2.1.3
   Maltotridecaose-e0 + 12 H2O → 13 D-Glucose  (extracellular space)
   Genes: NC_017080_1_1573537_1571453

11. gamma-amylase (exo, acting on Maltoundecaose), EC 3.2.1.3
   10 H2O + Maltoundecaose-e0 → 11 D-Glucose  (extracellular space)
   Genes: NC_017080_1_1573537_1571453

12. gamma-amylase (exo, acting on Maltooctaose), EC 3.2.1.3
   7 H2O + Maltooctaose-e0 → 8 D-Glucose  (extracellular space)
   Genes: NC_017080_1_1573537_1571453

13. gamma-amylase (exo, acting on Maltohexaose), EC 3.2.1.3
   5 H2O + Maltohexaose-e0 → 6 D-Glucose  (extracellular space)
   Genes: NC_017080_1_1573537_1571453

14. gamma-amylase (exo, acting on n=19 starch), EC 3.2.1.3
   18 H2O + starch (n=19, 3xalpha1-6, 15xalpha1-4)-e0 → 19 D-Glucose  (extracellular space)
   Genes: NC_017080_1_1573537_1571453